Pentose phosphate pathway in Parabacteroides johnsonii (metagenomic species pangenome msp_0083)
Subsystem of Gut microbiome atlas model msp_0083, a genome-scale metabolic model of Parabacteroides johnsonii (metagenomic species pangenome msp_0083). It holds 22 reactions.
The model file names no subsystems; reactions are grouped by the subsystem or pathway that their identifiers have in BiGG, VMH, KEGG or MetaCyc, so a group may be only a fragment of its pathway.

1. ATP:D-ribose 5-phosphotransferase, EC 2.7.1.15
   ATP + D-Ribose -> ADP + ribose-5-phosphate  (cytosol)

2. ATP:D-ribose-5-phosphate pyrophosphotransferase, EC 2.7.6.1
   ATP + ribose-5-phosphate -> AMP + PRPP  (cytosol)

3. D-Ribose-5-phosphate ketol-isomerase, EC 5.3.1.6
   ribose-5-phosphate <-> D-Ribulose5-phosphate  (cytosol)

4. 6-Phospho-D-gluconate:NADP+ 2-oxidoreductase (decarboxylating), EC 1.1.1.44
   NADP + 6-Phospho-D-gluconate <-> NADPH + CO2 + D-Ribulose5-phosphate  (cytosol)

5. D-Ribulose-5-phosphate 3-epimerase, EC 5.1.3.1
   D-Ribulose5-phosphate <-> D-Xylulose5-phosphate  (cytosol)

6. D-Ribose 1,5-phosphomutase, EC 5.4.2.2, 5.4.2.7
   Ribose 1-phosphate <-> ribose-5-phosphate  (cytosol)

7. beta-D-Glucose:NAD+ 1-oxoreductase, EC 1.1.1.47
   NAD + beta-D-Glucose <-> NADH + H+ + Gluconolactone  (cytosol)

8. D-Glucono-1,5-lactone lactonohydrolase, EC 3.1.1.17
   H2O + Gluconolactone -> H+ + GLCN  (cytosol)

9. D-Gluconate:(acceptor) 2-oxidoreductase, EC 1.1.99.3
   FAD + GLCN <-> 2-Dehydro-D-gluconate + FADH2  (cytosol)

10. D-gluconate:NADP+ oxidoreductase, EC 1.1.1.215
   NADPH + H+ + 2-Dehydro-D-gluconate -> NADP + GLCN  (cytosol)

11. beta-D-Glucose:NADP+ 1-oxoreductase, EC 1.1.1.47
   NADP + beta-D-Glucose <-> NADPH + H+ + Gluconolactone  (cytosol)

12. ATP:2-dehydro-3-deoxy-D-gluconate 6-phosphotransferase, EC 2.7.1.45
   ATP + 2-keto-3-deoxygluconate -> ADP + 2-Keto-3-deoxy-6-phosphogluconate  (cytosol)

13. 2-dehydro-3-deoxy-D-gluconate-6-phosphate, EC 4.1.2.14
   2-Keto-3-deoxy-6-phosphogluconate <-> Pyruvate + Glyceraldehyde3-phosphate  (cytosol)

14. 2-Deoxy-D-ribose-5-phosphate acetaldehyde-lyase, EC 4.1.2.4
   deoxyribose-5-phosphate <-> Acetaldehyde + Glyceraldehyde3-phosphate  (cytosol)

15. Sedoheptulose-7-phosphate:D-glyceraldehyde-3-phosphate, EC 2.2.1.1
   Glyceraldehyde3-phosphate + Sedoheptulose7-phosphate -> ribose-5-phosphate + D-Xylulose5-phosphate  (cytosol)

16. Sedoheptulose-7-phosphate:D-glyceraldehyde-3-phosphate, EC 2.2.1.2
   Glyceraldehyde3-phosphate + Sedoheptulose7-phosphate <-> D-fructose-6-phosphate + D-Erythrose4-phosphate  (cytosol)

17. beta-D-Glucose-6-phosphate:NADP+ 1-oxoreductase, EC 1.1.1.49
   NADP + beta-D-Glucose 6-phosphate <-> NADPH + H+ + 6-phospho-D-glucono-1-5-lactone  (cytosol)

18. 6-Phospho-D-glucono-1,5-lactone lactonohydrolase, EC 3.1.1.31
   H2O + 6-phospho-D-glucono-1-5-lactone -> H+ + 6-Phospho-D-gluconate  (cytosol)

19. 2-Deoxy-D-ribose 1-phosphate 1,5-phosphomutase, EC 5.4.2.7
   deoxyribose-1-phosphate <-> deoxyribose-5-phosphate  (cytosol)

20. Deoxyribokinase, EC 2.7.1.15
   ADP + deoxyribose-5-phosphate <-> ATP + Thyminose  (cytosol)

21. D-glucose:ubiquinone oxidoreductase, EC 1.1.5.2
   D-Glucose + Q -> Gluconolactone + QH2  (cytosol)

22. glycerate kinase, EC 2.7.1.31
   ATP + Glycerate -> ADP + 2-Phospho-D-glycerate  (cytosol)